A KEGG organism pathway
Organism: Aerococcus sanguinicola (Prokaryotes > Bacteria > Bacilli > Aerococcus) (part 1 of 5)
Derived from the reference map by orthology, which does not show that the pathway is active here.

[Reaction sequence 1]
Step 1: Acetyl-[acyl-carrier protein] + Malonyl-[acyl-carrier protein] <=> Acetoacetyl-[acp]. Acetyl-[acyl-carrier protein] + Malonyl-[acyl-carrier protein] <=> Acetoacetyl-[acp] + CO2 + Acyl-carrier protein (R04355, EC 2.3.1.179). Catalysed by 3-oxoacyl-[acyl-carrier-protein] synthase II: AWM72_00550, AWM72_08900.
Step 2: Acetoacetyl-[acp] <=> (3R)-3-Hydroxybutanoyl-[acyl-carrier protein]. (3R)-3-Hydroxybutanoyl-[acyl-carrier protein] + NADP+ <=> Acetoacetyl-[acp] + NADPH + H+ (R04533, EC 1.1.1.100). Catalysed by 3-oxoacyl-[acyl-carrier protein] reductase: AWM72_03575, AWM72_05170, AWM72_08905.
Step 3: (3R)-3-Hydroxybutanoyl-[acyl-carrier protein] <=> But-2-enoyl-[acyl-carrier protein]. (3R)-3-Hydroxybutanoyl-[acyl-carrier protein] <=> But-2-enoyl-[acyl-carrier protein] + H2O (R04428, EC 4.2.1.59). Catalysed by 3-hydroxyacyl-[acyl-carrier-protein] dehydratase: AWM72_08890.
Step 4: But-2-enoyl-[acyl-carrier protein] <=> Butyryl-[acp]. Butyryl-[acp] + NAD+ <=> But-2-enoyl-[acyl-carrier protein] + NADH + H+ (R04429, EC 1.3.1.9). Catalysed by enoyl-[acyl-carrier protein] reductase / trans-2-enoyl-CoA reductase (NAD+): AWM72_06435; enoyl-[acyl-carrier protein] reductase II: AWM72_00510, AWM72_08915.
Step 5: Butyryl-[acp] + Malonyl-[acyl-carrier protein] <=> 3-Oxohexanoyl-[acp]. Butyryl-[acp] + Malonyl-[acyl-carrier protein] <=> 3-Oxohexanoyl-[acp] + CO2 + Acyl-carrier protein (R04952, EC 2.3.1.179). Catalysed by 3-oxoacyl-[acyl-carrier-protein] synthase II: AWM72_00550, AWM72_08900.
Step 6: 3-Oxohexanoyl-[acp] <=> (3R)-3-Hydroxyhexanoyl-[acyl-carrier protein]. (3R)-3-Hydroxyhexanoyl-[acyl-carrier protein] + NADP+ <=> 3-Oxohexanoyl-[acp] + NADPH + H+ (R04953, EC 1.1.1.100). Catalysed by 3-oxoacyl-[acyl-carrier protein] reductase: AWM72_03575, AWM72_05170, AWM72_08905.
Step 7: (3R)-3-Hydroxyhexanoyl-[acyl-carrier protein] <=> trans-Hex-2-enoyl-[acp]. (3R)-3-Hydroxyhexanoyl-[acyl-carrier protein] <=> trans-Hex-2-enoyl-[acp] + H2O (R04954, EC 4.2.1.59). Catalysed by 3-hydroxyacyl-[acyl-carrier-protein] dehydratase: AWM72_08890.
Step 8: trans-Hex-2-enoyl-[acp] <=> Hexanoyl-[acp]. Hexanoyl-[acp] + NAD+ <=> trans-Hex-2-enoyl-[acp] + NADH + H+ (R04955, EC 1.3.1.9). Catalysed by enoyl-[acyl-carrier protein] reductase / trans-2-enoyl-CoA reductase (NAD+): AWM72_06435; enoyl-[acyl-carrier protein] reductase II: AWM72_00510, AWM72_08915.
Step 9: Hexanoyl-[acp] + Malonyl-[acyl-carrier protein] <=> 3-Oxooctanoyl-[acp]. Hexanoyl-[acp] + Malonyl-[acyl-carrier protein] <=> 3-Oxooctanoyl-[acp] + CO2 + Acyl-carrier protein (R04957, EC 2.3.1.179). Catalysed by 3-oxoacyl-[acyl-carrier-protein] synthase II: AWM72_00550, AWM72_08900.
Step 10: 3-Oxooctanoyl-[acp] <=> (3R)-3-Hydroxyoctanoyl-[acyl-carrier protein]. (3R)-3-Hydroxyoctanoyl-[acyl-carrier protein] + NADP+ <=> 3-Oxooctanoyl-[acp] + NADPH + H+ (R04536, EC 1.1.1.100). Catalysed by 3-oxoacyl-[acyl-carrier protein] reductase: AWM72_03575, AWM72_05170, AWM72_08905.
Step 11: (3R)-3-Hydroxyoctanoyl-[acyl-carrier protein] <=> trans-Oct-2-enoyl-[acp]. (3R)-3-Hydroxyoctanoyl-[acyl-carrier protein] <=> trans-Oct-2-enoyl-[acp] + H2O (R04537, EC 4.2.1.59). Catalysed by 3-hydroxyacyl-[acyl-carrier-protein] dehydratase: AWM72_08890.
Step 12: trans-Oct-2-enoyl-[acp] <=> Octanoyl-[acp]. Octanoyl-[acp] + NAD+ <=> trans-Oct-2-enoyl-[acp] + NADH + H+ (R04958, EC 1.3.1.9). Catalysed by enoyl-[acyl-carrier protein] reductase / trans-2-enoyl-CoA reductase (NAD+): AWM72_06435; enoyl-[acyl-carrier protein] reductase II: AWM72_00510, AWM72_08915.
Step 13: Octanoyl-[acp] + Malonyl-[acyl-carrier protein] <=> 3-Oxodecanoyl-[acp]. Octanoyl-[acp] + Malonyl-[acyl-carrier protein] <=> 3-Oxodecanoyl-[acp] + CO2 + Acyl-carrier protein (R04960, EC 2.3.1.179). Catalysed by 3-oxoacyl-[acyl-carrier-protein] synthase II: AWM72_00550, AWM72_08900.
Step 14: 3-Oxodecanoyl-[acp] <=> (3R)-3-Hydroxydecanoyl-[acyl-carrier protein]. (3R)-3-Hydroxydecanoyl-[acyl-carrier protein] + NADP+ <=> 3-Oxodecanoyl-[acp] + NADPH (R04534, EC 1.1.1.100). Catalysed by 3-oxoacyl-[acyl-carrier protein] reductase: AWM72_03575, AWM72_05170, AWM72_08905.
Step 15: (3R)-3-Hydroxydecanoyl-[acyl-carrier protein] <=> trans-Dec-2-enoyl-[acp]. (3R)-3-Hydroxydecanoyl-[acyl-carrier protein] <=> trans-Dec-2-enoyl-[acp] + H2O (R04535, EC 4.2.1.59). Catalysed by 3-hydroxyacyl-[acyl-carrier-protein] dehydratase: AWM72_08890.
Step 16: trans-Dec-2-enoyl-[acp] <=> Decanoyl-[acp]. Decanoyl-[acp] + NAD+ <=> trans-Dec-2-enoyl-[acp] + NADH + H+ (R04961, EC 1.3.1.9). Catalysed by enoyl-[acyl-carrier protein] reductase / trans-2-enoyl-CoA reductase (NAD+): AWM72_06435; enoyl-[acyl-carrier protein] reductase II: AWM72_00510, AWM72_08915.
Step 17: Decanoyl-[acp] + Malonyl-[acyl-carrier protein] <=> 3-Oxododecanoyl-[acp]. Decanoyl-[acp] + Malonyl-[acyl-carrier protein] <=> 3-Oxododecanoyl-[acp] + CO2 + Acyl-carrier protein (R04963, EC 2.3.1.179). Catalysed by 3-oxoacyl-[acyl-carrier-protein] synthase II: AWM72_00550, AWM72_08900.
Step 18: 3-Oxododecanoyl-[acp] <=> (3R)-3-Hydroxydodecanoyl-[acyl-carrier protein]. (3R)-3-Hydroxydodecanoyl-[acyl-carrier protein] + NADP+ <=> 3-Oxododecanoyl-[acp] + NADPH + H+ (R04964, EC 1.1.1.100). Catalysed by 3-oxoacyl-[acyl-carrier protein] reductase: AWM72_03575, AWM72_05170, AWM72_08905.
Step 19: (3R)-3-Hydroxydodecanoyl-[acyl-carrier protein] <=> trans-Dodec-2-enoyl-[acp]. (3R)-3-Hydroxydodecanoyl-[acyl-carrier protein] <=> trans-Dodec-2-enoyl-[acp] + H2O (R04965, EC 4.2.1.59). Catalysed by 3-hydroxyacyl-[acyl-carrier-protein] dehydratase: AWM72_08890.
Step 20: trans-Dodec-2-enoyl-[acp] <=> Dodecanoyl-[acyl-carrier protein]. Dodecanoyl-[acyl-carrier protein] + NAD+ <=> trans-Dodec-2-enoyl-[acp] + NADH + H+ (R04724, EC 1.3.1.9). Catalysed by enoyl-[acyl-carrier protein] reductase / trans-2-enoyl-CoA reductase (NAD+): AWM72_06435; enoyl-[acyl-carrier protein] reductase II: AWM72_00510, AWM72_08915.
Step 21: Dodecanoyl-[acyl-carrier protein] + Malonyl-[acyl-carrier protein] <=> 3-Oxotetradecanoyl-[acp]. Dodecanoyl-[acyl-carrier protein] + Malonyl-[acyl-carrier protein] <=> 3-Oxotetradecanoyl-[acp] + CO2 + Acyl-carrier protein (R04726, EC 2.3.1.179). Catalysed by 3-oxoacyl-[acyl-carrier-protein] synthase II: AWM72_00550, AWM72_08900.
Step 22: 3-Oxotetradecanoyl-[acp] <=> (3R)-3-Hydroxytetradecanoyl-[acyl-carrier protein]. (3R)-3-Hydroxytetradecanoyl-[acyl-carrier protein] + NADP+ <=> 3-Oxotetradecanoyl-[acp] + NADPH + H+ (R04566, EC 1.1.1.100). Catalysed by 3-oxoacyl-[acyl-carrier protein] reductase: AWM72_03575, AWM72_05170, AWM72_08905.
Step 23: (3R)-3-Hydroxytetradecanoyl-[acyl-carrier protein] <=> trans-Tetradec-2-enoyl-[acp]. (3R)-3-Hydroxytetradecanoyl-[acyl-carrier protein] <=> trans-Tetradec-2-enoyl-[acp] + H2O (R04568, EC 4.2.1.59). Catalysed by 3-hydroxyacyl-[acyl-carrier-protein] dehydratase: AWM72_08890.
Step 24: trans-Tetradec-2-enoyl-[acp] <=> Tetradecanoyl-[acp]. Tetradecanoyl-[acp] + NAD+ <=> trans-Tetradec-2-enoyl-[acp] + NADH + H+ (R04966, EC 1.3.1.9). Catalysed by enoyl-[acyl-carrier protein] reductase / trans-2-enoyl-CoA reductase (NAD+): AWM72_06435; enoyl-[acyl-carrier protein] reductase II: AWM72_00510, AWM72_08915.
Step 25: Tetradecanoyl-[acp] + Malonyl-[acyl-carrier protein] <=> 3-Oxohexadecanoyl-[acp]. Tetradecanoyl-[acp] + Malonyl-[acyl-carrier protein] <=> 3-Oxohexadecanoyl-[acp] + CO2 + Acyl-carrier protein (R04968, EC 2.3.1.179). Catalysed by 3-oxoacyl-[acyl-carrier-protein] synthase II: AWM72_00550, AWM72_08900.
Step 26: 3-Oxohexadecanoyl-[acp] <=> (3R)-3-Hydroxypalmitoyl-[acyl-carrier protein]. (3R)-3-Hydroxypalmitoyl-[acyl-carrier protein] + NADP+ <=> 3-Oxohexadecanoyl-[acp] + NADPH + H+ (R04543, EC 1.1.1.100). Catalysed by 3-oxoacyl-[acyl-carrier protein] reductase: AWM72_03575, AWM72_05170, AWM72_08905.
Step 27: (3R)-3-Hydroxypalmitoyl-[acyl-carrier protein] <=> trans-Hexadec-2-enoyl-[acp]. (3R)-3-Hydroxypalmitoyl-[acyl-carrier protein] <=> trans-Hexadec-2-enoyl-[acp] + H2O (R04544, EC 4.2.1.59). Catalysed by 3-hydroxyacyl-[acyl-carrier-protein] dehydratase: AWM72_08890.
Step 28: trans-Hexadec-2-enoyl-[acp] <=> Hexadecanoyl-[acp]. Hexadecanoyl-[acp] + NAD+ <=> trans-Hexadec-2-enoyl-[acp] + NADH + H+ (R04969, EC 1.3.1.9). Catalysed by enoyl-[acyl-carrier protein] reductase / trans-2-enoyl-CoA reductase (NAD+): AWM72_06435; enoyl-[acyl-carrier protein] reductase II: AWM72_00510, AWM72_08915.

[Reaction sequence 2]
Step 1: Pyruvate <=> (S)-2-Acetolactate. (S)-2-Acetolactate + CO2 <=> 2 Pyruvate (R00226, EC 2.2.1.6). Catalysed by acetolactate synthase I/II/III large subunit: AWM72_02165; acetolactate synthase I/III small subunit: AWM72_02160.
Step 2: (S)-2-Acetolactate <=> 3-Hydroxy-3-methyl-2-oxobutanoic acid (R05071, EC 1.1.1.86). Catalysed by ketol-acid reductoisomerase: AWM72_02155.
Step 3: 3-Hydroxy-3-methyl-2-oxobutanoic acid => (R)-2,3-Dihydroxy-3-methylbutanoate. (R)-2,3-Dihydroxy-3-methylbutanoate + NADP+ <=> 3-Hydroxy-3-methyl-2-oxobutanoic acid + NADPH + H+ (R04440, EC 1.1.1.86). Catalysed by ketol-acid reductoisomerase: AWM72_02155.
- Alternative to steps 2-3: (S)-2-Acetolactate => (R)-2,3-Dihydroxy-3-methylbutanoate. (R)-2,3-Dihydroxy-3-methylbutanoate + NADP+ <=> (S)-2-Acetolactate + NADPH + H+ (R04439, EC 1.1.1.86). Catalysed by ketol-acid reductoisomerase: AWM72_02155.
Step 4: (R)-2,3-Dihydroxy-3-methylbutanoate <=> 3-Methyl-2-oxobutanoic acid. (R)-2,3-Dihydroxy-3-methylbutanoate <=> 3-Methyl-2-oxobutanoic acid + H2O (R04441, EC 4.2.1.9). Catalysed by dihydroxy-acid dehydratase: AWM72_03800.
Step 5: 3-Methyl-2-oxobutanoic acid <=> L-Valine. L-Valine + 2-Oxoglutarate <=> 3-Methyl-2-oxobutanoic acid + L-Glutamate (R01214, EC 2.6.1.42). Catalysed by branched-chain amino acid aminotransferase: AWM72_03970.
Step 6: New starting compound: 2-Oxobutanoate <=> (S)-2-Aceto-2-hydroxybutanoate. Pyruvate + 2-Oxobutanoate <=> (S)-2-Aceto-2-hydroxybutanoate + CO2 (R08648, EC 2.2.1.6). Catalysed by acetolactate synthase I/II/III large subunit: AWM72_02165; acetolactate synthase I/III small subunit: AWM72_02160.
Step 7: (S)-2-Aceto-2-hydroxybutanoate <=> (R)-3-Hydroxy-3-methyl-2-oxopentanoate (R05069, EC 1.1.1.86). Catalysed by ketol-acid reductoisomerase: AWM72_02155.
Step 8: (R)-3-Hydroxy-3-methyl-2-oxopentanoate => (R)-2,3-Dihydroxy-3-methylpentanoate. (R)-2,3-Dihydroxy-3-methylpentanoate + NADP+ <=> (R)-3-Hydroxy-3-methyl-2-oxopentanoate + NADPH + H+ (R05068, EC 1.1.1.86). Catalysed by ketol-acid reductoisomerase: AWM72_02155.
Step 9: (R)-2,3-Dihydroxy-3-methylpentanoate <=> (S)-3-Methyl-2-oxopentanoic acid. (R)-2,3-Dihydroxy-3-methylpentanoate <=> (S)-3-Methyl-2-oxopentanoic acid + H2O (R05070, EC 4.2.1.9). Catalysed by dihydroxy-acid dehydratase: AWM72_03800.
Step 10: (S)-3-Methyl-2-oxopentanoic acid <=> L-Isoleucine. L-Isoleucine + 2-Oxoglutarate <=> (S)-3-Methyl-2-oxopentanoic acid + L-Glutamate (R02199, EC 2.6.1.42). Catalysed by branched-chain amino acid aminotransferase: AWM72_03970.

[Reaction sequence 3]
Step 1: 5-Phospho-alpha-D-ribose 1-diphosphate + L-Glutamine <=> 5-Phosphoribosylamine. 5-Phosphoribosylamine + Diphosphate + L-Glutamate <=> L-Glutamine + 5-Phospho-alpha-D-ribose 1-diphosphate + H2O (R01072, EC 2.4.2.14). Catalysed by amidophosphoribosyltransferase: AWM72_03920.
Step 2: 5-Phosphoribosylamine <=> 5'-Phosphoribosylglycinamide. ATP + 5-Phosphoribosylamine + Glycine <=> ADP + Orthophosphate + 5'-Phosphoribosylglycinamide (R04144, EC 6.3.4.13). Catalysed by phosphoribosylamine---glycine ligase: AWM72_03900.
Step 3: 5'-Phosphoribosylglycinamide <=> 5'-Phosphoribosyl-N-formylglycinamide. 10-Formyltetrahydrofolate + 5'-Phosphoribosylglycinamide <=> Tetrahydrofolate + 5'-Phosphoribosyl-N-formylglycinamide (R04325, EC 2.1.2.2). Catalysed by phosphoribosylglycinamide formyltransferase 1: AWM72_03910.
Step 4: 5'-Phosphoribosyl-N-formylglycinamide <=> 2-(Formamido)-N1-(5'-phosphoribosyl)acetamidine. ATP + 5'-Phosphoribosyl-N-formylglycinamide + L-Glutamine + H2O <=> ADP + Orthophosphate + 2-(Formamido)-N1-(5'-phosphoribosyl)acetamidine + L-Glutamate (R04463, EC 6.3.5.3). Catalysed by phosphoribosylformylglycinamidine synthase subunit PurS: AWM72_03935; phosphoribosylformylglycinamidine synthase subunit PurQ / glutaminase: AWM72_03930; phosphoribosylformylglycinamidine synthase subunit PurL: AWM72_03925.
Step 5: 2-(Formamido)-N1-(5'-phosphoribosyl)acetamidine <=> Aminoimidazole ribotide. ATP + 2-(Formamido)-N1-(5'-phosphoribosyl)acetamidine <=> ADP + Orthophosphate + Aminoimidazole ribotide (R04208, EC 6.3.3.1). Catalysed by phosphoribosylformylglycinamidine cyclo-ligase: AWM72_03915.
Step 6: Aminoimidazole ribotide <=> 5-Carboxyamino-1-(5-phospho-D-ribosyl)imidazole. ATP + Aminoimidazole ribotide + HCO3- <=> ADP + Orthophosphate + 5-Carboxyamino-1-(5-phospho-D-ribosyl)imidazole (R07404, EC 6.3.4.18). Catalysed by 5-(carboxyamino)imidazole ribonucleotide synthase: AWM72_03945.
Step 7: 5-Carboxyamino-1-(5-phospho-D-ribosyl)imidazole <=> 1-(5-Phospho-D-ribosyl)-5-amino-4-imidazolecarboxylate (R07405, EC 5.4.99.18). Catalysed by 5-(carboxyamino)imidazole ribonucleotide mutase: AWM72_03950.
Step 8: 1-(5-Phospho-D-ribosyl)-5-amino-4-imidazolecarboxylate <=> 1-(5'-Phosphoribosyl)-5-amino-4-(N-succinocarboxamide)-imidazole. ATP + 1-(5-Phospho-D-ribosyl)-5-amino-4-imidazolecarboxylate + L-Aspartate <=> ADP + Orthophosphate + 1-(5'-Phosphoribosyl)-5-amino-4-(N-succinocarboxamide)-imidazole (R04591, EC 6.3.2.6). Catalysed by phosphoribosylaminoimidazole-succinocarboxamide synthase: AWM72_03940.
Step 9: 1-(5'-Phosphoribosyl)-5-amino-4-(N-succinocarboxamide)-imidazole <=> 1-(5'-Phosphoribosyl)-5-amino-4-imidazolecarboxamide. 1-(5'-Phosphoribosyl)-5-amino-4-(N-succinocarboxamide)-imidazole <=> Fumarate + 1-(5'-Phosphoribosyl)-5-amino-4-imidazolecarboxamide (R04559, EC 4.3.2.2). Catalysed by adenylosuccinate lyase: AWM72_03895, AWM72_03960.
Step 10: 1-(5'-Phosphoribosyl)-5-amino-4-imidazolecarboxamide <=> 1-(5'-Phosphoribosyl)-5-formamido-4-imidazolecarboxamide. 10-Formyltetrahydrofolate + 1-(5'-Phosphoribosyl)-5-amino-4-imidazolecarboxamide <=> Tetrahydrofolate + 1-(5'-Phosphoribosyl)-5-formamido-4-imidazolecarboxamide (R04560, EC 2.1.2.3). Catalysed by phosphoribosylaminoimidazolecarboxamide formyltransferase / IMP cyclohydrolase: purH (AWM72_03905).
Step 11: 1-(5'-Phosphoribosyl)-5-formamido-4-imidazolecarboxamide <=> IMP. IMP + H2O <=> 1-(5'-Phosphoribosyl)-5-formamido-4-imidazolecarboxamide (R01127, EC 3.5.4.10). Catalysed by phosphoribosylaminoimidazolecarboxamide formyltransferase / IMP cyclohydrolase: purH.

[Reaction sequence 4]
Step 1: alpha-D-Glucose <=> alpha-D-Glucose 6-phosphate. ATP + alpha-D-Glucose <=> ADP + alpha-D-Glucose 6-phosphate (R01786, EC 2.7.1.2). Catalysed by glucokinase: AWM72_07505.
Step 2: alpha-D-Glucose 6-phosphate <=> D-Fructose 6-phosphate (R13199, EC 5.3.1.9). Catalysed by glucose-6-phosphate isomerase: pgi (AWM72_01045).
Step 3: D-Fructose 6-phosphate <=> D-Fructose 1,6-bisphosphate. ATP + D-Fructose 6-phosphate <=> ADP + D-Fructose 1,6-bisphosphate (R00756, EC 2.7.1.11). Catalysed by 6-phosphofructokinase 1: AWM72_01230.
Step 4: D-Fructose 1,6-bisphosphate <=> Glycerone phosphate + D-Glyceraldehyde 3-phosphate (R01068, EC 4.1.2.13). Catalysed by fructose-bisphosphate aldolase, class I: AWM72_08465; fructose-bisphosphate aldolase, class II: AWM72_06160.
Step 5: Glycerone phosphate <=> D-Glyceraldehyde 3-phosphate. D-Glyceraldehyde 3-phosphate <=> Glycerone phosphate (R01015, EC 5.3.1.1). Catalysed by triosephosphate isomerase (TIM): tpiA (AWM72_01685).
Step 6: D-Glyceraldehyde 3-phosphate <=> 3-Phospho-D-glyceroyl phosphate. D-Glyceraldehyde 3-phosphate + Orthophosphate + NAD+ <=> 3-Phospho-D-glyceroyl phosphate + NADH + H+ (R01061, EC 1.2.1.12). Catalysed by glyceraldehyde 3-phosphate dehydrogenase (phosphorylating): AWM72_09005.
Step 7: 3-Phospho-D-glyceroyl phosphate <=> 3-Phospho-D-glycerate. ATP + 3-Phospho-D-glycerate <=> ADP + 3-Phospho-D-glyceroyl phosphate (R01512, EC 2.7.2.3). Catalysed by phosphoglycerate kinase: AWM72_09000.
Step 8: 3-Phospho-D-glycerate <=> 2-Phospho-D-glycerate. 2-Phospho-D-glycerate <=> 3-Phospho-D-glycerate (R01518, EC 5.4.2.11). Catalysed by 2,3-bisphosphoglycerate-dependent phosphoglycerate mutase: gpmA (AWM72_03225), gpmA (AWM72_07820).
Step 9: 2-Phospho-D-glycerate <=> Phosphoenolpyruvate. 2-Phospho-D-glycerate <=> Phosphoenolpyruvate + H2O (R00658, EC 4.2.1.11). Catalysed by enolase 1/2/3: eno (AWM72_08990).
Step 10: Phosphoenolpyruvate <=> Pyruvate. ATP + Pyruvate <=> ADP + Phosphoenolpyruvate (R00200, EC 2.7.1.40). Catalysed by pyruvate kinase: AWM72_01225, AWM72_01535.

[Reaction sequence 5 (genes listed for only part of it)]
Step 1: L-Aspartate <=> 4-Phospho-L-aspartate. ATP + L-Aspartate <=> ADP + 4-Phospho-L-aspartate (R00480, EC 2.7.2.4). Catalysed by aspartate kinase: AWM72_00360.
Step 2: 4-Phospho-L-aspartate <=> L-Aspartate 4-semialdehyde. L-Aspartate 4-semialdehyde + Orthophosphate + NADP+ <=> 4-Phospho-L-aspartate + NADPH + H+ (R02291, EC 1.2.1.11). Catalysed by aspartate-semialdehyde dehydrogenase: AWM72_01890.
Step 3: L-Aspartate 4-semialdehyde <=> L-Homoserine. L-Homoserine + NAD+ <=> L-Aspartate 4-semialdehyde + NADH + H+ (R01773, EC 1.1.1.3). Catalysed by homoserine dehydrogenase: AWM72_07385. Alternatively: L-Homoserine + NADP+ <=> L-Aspartate 4-semialdehyde + NADPH + H+ (R01775, EC 1.1.1.3). Catalysed by homoserine dehydrogenase: AWM72_07385.
Step 4: L-Homoserine <=> O-Succinyl-L-homoserine. Succinyl-CoA + L-Homoserine <=> CoA + O-Succinyl-L-homoserine (R01777, EC 2.3.1.46). Catalysed by homoserine O-succinyltransferase/O-acetyltransferase: AWM72_07335.
Step 5: O-Succinyl-L-homoserine <=> L-Cystathionine. O-Succinyl-L-homoserine + L-Cysteine <=> L-Cystathionine + Succinate (R03260, EC 2.5.1.48). Catalysed by cystathionine gamma-synthase: AWM72_04350.
Step 6: From the product of step 3: L-Homoserine <=> O-Phospho-L-homoserine. ATP + L-Homoserine <=> ADP + O-Phospho-L-homoserine (R01771, EC 2.7.1.39). Catalysed by homoserine kinase: AWM72_07390.
Step 7: O-Phospho-L-homoserine <=> L-Cystathionine. Reaction R13363. No gene is listed for this step.
Step 8: L-Cystathionine <=> L-Homocysteine. L-Cystathionine + H2O <=> L-Homocysteine + Ammonia + Pyruvate (R01286, EC 4.4.1.13). Catalysed by cysteine-S-conjugate beta-lyase: AWM72_03785.
Step 9: L-Homocysteine <=> L-Methionine. 5-Methyltetrahydropteroyltri-L-glutamate + L-Homocysteine <=> Tetrahydropteroyltri-L-glutamate + L-Methionine (R04405, EC 2.1.1.14). Catalysed by 5-methyltetrahydropteroyltriglutamate--homocysteine methyltransferase: AWM72_03885.

[Reaction sequence 6]
Step 1: L-Aspartate <=> 4-Phospho-L-aspartate. Reaction R00480 (AWM72_00360), as in step 1 of reaction sequence 5.
Step 2: 4-Phospho-L-aspartate <=> L-Aspartate 4-semialdehyde. Reaction R02291 (AWM72_01890), as in step 2 of reaction sequence 5.
Step 3: L-Aspartate 4-semialdehyde <=> (2S,4S)-4-Hydroxy-2,3,4,5-tetrahydrodipicolinate. L-Aspartate 4-semialdehyde + Pyruvate <=> (2S,4S)-4-Hydroxy-2,3,4,5-tetrahydrodipicolinate + H2O (R10147, EC 4.3.3.7). Catalysed by 4-hydroxy-tetrahydrodipicolinate synthase: AWM72_02275.
Step 4: (2S,4S)-4-Hydroxy-2,3,4,5-tetrahydrodipicolinate <=> 2,3,4,5-Tetrahydrodipicolinate. 2,3,4,5-Tetrahydrodipicolinate + NAD+ + H2O <=> (2S,4S)-4-Hydroxy-2,3,4,5-tetrahydrodipicolinate + NADH + H+ (R04198, EC 1.17.1.8). Catalysed by 4-hydroxy-tetrahydrodipicolinate reductase: AWM72_01115. Alternatively: 2,3,4,5-Tetrahydrodipicolinate + NADP+ + H2O <=> (2S,4S)-4-Hydroxy-2,3,4,5-tetrahydrodipicolinate + NADPH + H+ (R04199, EC 1.17.1.8). Catalysed by 4-hydroxy-tetrahydrodipicolinate reductase: AWM72_01115.
Step 5: 2,3,4,5-Tetrahydrodipicolinate <=> L-2-Amino-6-oxoheptanedioate. L-2-Amino-6-oxoheptanedioate <=> 2,3,4,5-Tetrahydrodipicolinate + H2O (R04336). Non-enzymatic.
Step 6: L-2-Amino-6-oxoheptanedioate <=> meso-2,6-Diaminoheptanedioate. meso-2,6-Diaminoheptanedioate + NADP+ + H2O <=> L-2-Amino-6-oxoheptanedioate + Ammonia + NADPH + H+ (R02755, EC 1.4.1.16). Catalysed by diaminopimelate dehydrogenase: AWM72_07700.
Step 7: meso-2,6-Diaminoheptanedioate <=> L-Lysine. meso-2,6-Diaminoheptanedioate <=> L-Lysine + CO2 (R00451, EC 4.1.1.20). Catalysed by diaminopimelate decarboxylase: AWM72_07695.

[Reaction sequence 7]
Step 1: D-Fructose 6-phosphate <=> D-Glucosamine 6-phosphate. L-Glutamine + D-Fructose 6-phosphate <=> L-Glutamate + D-Glucosamine 6-phosphate (R00768, EC 2.6.1.16). Catalysed by glutamine---fructose-6-phosphate transaminase (isomerizing): AWM72_07525.
Step 2: D-Glucosamine 6-phosphate <=> alpha-D-Glucosamine 1-phosphate. alpha-D-Glucosamine 1-phosphate <=> D-Glucosamine 6-phosphate (R02060, EC 5.4.2.10). Catalysed by phosphoglucosamine mutase: AWM72_04465.
Step 3: alpha-D-Glucosamine 1-phosphate <=> N-Acetyl-alpha-D-glucosamine 1-phosphate. Acetyl-CoA + alpha-D-Glucosamine 1-phosphate <=> CoA + N-Acetyl-alpha-D-glucosamine 1-phosphate (R05332, EC 2.3.1.157). Catalysed by bifunctional UDP-N-acetylglucosamine pyrophosphorylase / glucosamine-1-phosphate N-acetyltransferase: AWM72_03350.
Step 4: N-Acetyl-alpha-D-glucosamine 1-phosphate <=> UDP-N-acetyl-alpha-D-glucosamine. UTP + N-Acetyl-alpha-D-glucosamine 1-phosphate <=> Diphosphate + UDP-N-acetyl-alpha-D-glucosamine (R00416, EC 2.7.7.23). Catalysed by bifunctional UDP-N-acetylglucosamine pyrophosphorylase / glucosamine-1-phosphate N-acetyltransferase: AWM72_03350.
Step 5: UDP-N-acetyl-alpha-D-glucosamine <=> UDP-N-acetyl-3-(1-carboxyvinyl)-D-glucosamine. Phosphoenolpyruvate + UDP-N-acetyl-alpha-D-glucosamine <=> UDP-N-acetyl-3-(1-carboxyvinyl)-D-glucosamine + Orthophosphate (R00660, EC 2.5.1.7). Catalysed by UDP-N-acetylglucosamine 1-carboxyvinyltransferase: AWM72_00305, AWM72_05305.
Step 6: UDP-N-acetyl-3-(1-carboxyvinyl)-D-glucosamine <=> UDP-N-acetylmuramate. UDP-N-acetylmuramate + NAD+ <=> UDP-N-acetyl-3-(1-carboxyvinyl)-D-glucosamine + NADH + H+ (R03191, EC 1.3.1.98). Catalysed by UDP-N-acetylmuramate dehydrogenase: murB (AWM72_07625). Alternatively: UDP-N-acetylmuramate + NADP+ <=> UDP-N-acetyl-3-(1-carboxyvinyl)-D-glucosamine + NADPH + H+ (R03192, EC 1.3.1.98). Catalysed by UDP-N-acetylmuramate dehydrogenase: murB.

[Reaction sequence 8]
Step 1: Chorismate <=> Anthranilate. Chorismate + Ammonia <=> Anthranilate + Pyruvate + H2O (R00985, EC 4.1.3.27). Catalysed by anthranilate synthase component I: AWM72_02345; anthranilate synthase component II: AWM72_02340. Alternatively: Chorismate + L-Glutamine <=> Anthranilate + Pyruvate + L-Glutamate (R00986, EC 4.1.3.27). Catalysed by anthranilate synthase component I: AWM72_02345; anthranilate synthase component II: AWM72_02340.
Step 2: Anthranilate <=> N-(5-Phospho-D-ribosyl)anthranilate. N-(5-Phospho-D-ribosyl)anthranilate + Diphosphate <=> Anthranilate + 5-Phospho-alpha-D-ribose 1-diphosphate (R01073, EC 2.4.2.18). Catalysed by anthranilate phosphoribosyltransferase: AWM72_04820.
Step 3: N-(5-Phospho-D-ribosyl)anthranilate <=> 1-(2-Carboxyphenylamino)-1-deoxy-D-ribulose 5-phosphate (R03509, EC 5.3.1.24). Catalysed by phosphoribosylanthranilate isomerase: AWM72_04810.
Step 4: 1-(2-Carboxyphenylamino)-1-deoxy-D-ribulose 5-phosphate <=> Indoleglycerol phosphate. 1-(2-Carboxyphenylamino)-1-deoxy-D-ribulose 5-phosphate <=> Indoleglycerol phosphate + CO2 + H2O (R03508, EC 4.1.1.48). Catalysed by indole-3-glycerol phosphate synthase: AWM72_04815.
Step 5: Indoleglycerol phosphate <=> L-Tryptophan. L-Serine + Indoleglycerol phosphate <=> L-Tryptophan + D-Glyceraldehyde 3-phosphate + H2O (R02722, EC 4.2.1.20). Catalysed by tryptophan synthase alpha chain: AWM72_04800; tryptophan synthase beta chain: AWM72_04805.

[Reaction sequence 9]
Step 1: L-Glutamate <=> N-Acetyl-L-glutamate. Acetyl-CoA + L-Glutamate <=> CoA + N-Acetyl-L-glutamate (R00259, EC 2.3.1.1). Catalysed by glutamate N-acetyltransferase / amino-acid N-acetyltransferase: AWM72_08970.
Step 2: N-Acetyl-L-glutamate <=> N-Acetyl-L-glutamate 5-phosphate. ATP + N-Acetyl-L-glutamate <=> ADP + N-Acetyl-L-glutamate 5-phosphate (R02649, EC 2.7.2.8). Catalysed by acetylglutamate kinase: AWM72_08975.
Step 3: N-Acetyl-L-glutamate 5-phosphate <=> N-Acetyl-L-glutamate 5-semialdehyde. N-Acetyl-L-glutamate 5-semialdehyde + Orthophosphate + NADP+ <=> N-Acetyl-L-glutamate 5-phosphate + NADPH + H+ (R03443, EC 1.2.1.38). Catalysed by N-acetyl-gamma-glutamyl-phosphate reductase: AWM72_08980.
Step 4: N-Acetyl-L-glutamate 5-semialdehyde <=> N-Acetylornithine. N-Acetylornithine + 2-Oxoglutarate <=> N-Acetyl-L-glutamate 5-semialdehyde + L-Glutamate (R02283, EC 2.6.1.11). Catalysed by acetylornithine/N-succinyldiaminopimelate aminotransferase: AWM72_08965.
Step 5: N-Acetylornithine <=> L-Ornithine. N-Acetylornithine + L-Glutamate <=> L-Ornithine + N-Acetyl-L-glutamate (R02282, EC 2.3.1.35). Catalysed by glutamate N-acetyltransferase / amino-acid N-acetyltransferase: AWM72_08970.

[Reaction sequence 10]
Step 1: D-Fructose 6-phosphate + D-Glyceraldehyde 3-phosphate <=> D-Erythrose 4-phosphate + D-Xylulose 5-phosphate (R01067, EC 2.2.1.1). Catalysed by transketolase: AWM72_03530.
Step 2: D-Erythrose 4-phosphate + D-Fructose 6-phosphate <=> Sedoheptulose 7-phosphate + D-Glyceraldehyde 3-phosphate. Sedoheptulose 7-phosphate + D-Glyceraldehyde 3-phosphate <=> D-Erythrose 4-phosphate + D-Fructose 6-phosphate (R08575, EC 2.2.1.2). Catalysed by transaldolase: AWM72_00455.
Step 3: Sedoheptulose 7-phosphate + D-Glyceraldehyde 3-phosphate <=> D-Ribose 5-phosphate + D-Xylulose 5-phosphate (R01641, EC 2.2.1.1). Catalysed by transketolase: AWM72_03530.
Step 4: D-Xylulose 5-phosphate <=> D-Ribulose 5-phosphate. D-Ribulose 5-phosphate <=> D-Xylulose 5-phosphate (R01529, EC 5.1.3.1). Catalysed by ribulose-phosphate 3-epimerase: AWM72_01825.
Step 5: D-Ribulose 5-phosphate <=> D-Ribose 5-phosphate. D-Ribose 5-phosphate <=> D-Ribulose 5-phosphate (R01056, EC 5.3.1.6). Catalysed by ribose 5-phosphate isomerase B: AWM72_05555.

[Reaction sequence 11]
Step 1: Pantothenate <=> D-4'-Phosphopantothenate. ATP + Pantothenate <=> ADP + D-4'-Phosphopantothenate (R03018, EC 2.7.1.33). Catalysed by type I pantothenate kinase: AWM72_00680.
Step 2: D-4'-Phosphopantothenate <=> (R)-4'-Phosphopantothenoyl-L-cysteine. CTP + D-4'-Phosphopantothenate + L-Cysteine <=> CMP + Diphosphate + (R)-4'-Phosphopantothenoyl-L-cysteine (R04231, EC 6.3.2.5). Catalysed by phosphopantothenoylcysteine decarboxylase / phosphopantothenate---cysteine ligase: AWM72_02140.
Step 3: (R)-4'-Phosphopantothenoyl-L-cysteine <=> Pantetheine 4'-phosphate. (R)-4'-Phosphopantothenoyl-L-cysteine <=> Pantetheine 4'-phosphate + CO2 (R03269, EC 4.1.1.36). Catalysed by phosphopantothenoylcysteine decarboxylase / phosphopantothenate---cysteine ligase: AWM72_02140.
Step 4: Pantetheine 4'-phosphate <=> Dephospho-CoA. ATP + Pantetheine 4'-phosphate <=> Diphosphate + Dephospho-CoA (R03035, EC 2.7.7.3). Catalysed by pantetheine-phosphate adenylyltransferase: coaD (AWM72_05660).

This pathway is Metabolic pathways - Aerococcus sanguinicola.
KEGG pathway asan01100
Class: Pathway map
